One subsystem of SRR9220455.asm1 (Gibbons-Lab/2021_microbiome_course_data), a genome-scale metabolic model of an organism or community that the file does not name: 3 reactions and 5 genes.
The model file names no subsystems; reactions are grouped by the subsystem or pathway that their identifiers have in BiGG, VMH, KEGG or MetaCyc, so a group may be only a fragment of its pathway.

1. Cellulose synthase  UDP forming
   H2O [cytosol] + 4 UDPglucose [cytosol] → Cellulose (n=4 repeating units) [periplasm] + 4 H+ [cytosol] + 4 UDP [cytosol]
   Genes: k141_95_153 and k141_95_154 and k141_95_156

2. Endo 1 4 D glucanase cellolose
   Cellulose (n=4 repeating units) + H2O → 2 Cellobiose  (periplasm)
   Genes: k141_95_155

3. Beta glucosidase  periplasmic
   Cellobiose + H2O → 2 D-Glucose  (periplasm)
   Genes: k141_17_119

Genes: k141_17_119, k141_95_155, k141_95_153, k141_95_154, k141_95_156

Subsystem: Cell Envelope Biosynthesis, Cellulose Metabolism